Pathway: Peptidoglycan biosynthesis - Alteromonas stellipolaris LMG 21856
KEGG pathway asp00550
Organism: Alteromonas stellipolaris LMG 21856 (Prokaryotes > Bacteria > other Gammaproteobacteria > Alteromonas)
Derived from the reference map by orthology, which does not show that the pathway is active here.
Class: Metabolism > Glycan biosynthesis and metabolism

[Reactions]
UDP-N-acetyl-alpha-D-glucosamine => UDP-N-acetyl-3-(1-carboxyvinyl)-D-glucosamine. Phosphoenolpyruvate + UDP-N-acetyl-alpha-D-glucosamine <=> UDP-N-acetyl-3-(1-carboxyvinyl)-D-glucosamine + Orthophosphate (R00660, EC 2.5.1.7). Catalysed by UDP-N-acetylglucosamine 1-carboxyvinyltransferase: AOR13_2722.
UDP-N-acetyl-3-(1-carboxyvinyl)-D-glucosamine => UDP-N-acetylmuramate. UDP-N-acetylmuramate + NAD+ <=> UDP-N-acetyl-3-(1-carboxyvinyl)-D-glucosamine + NADH + H+ (R03191, EC 1.3.1.98). Catalysed by UDP-N-acetylmuramate dehydrogenase: AOR13_2.
UDP-N-acetylmuramate => UDP-N-acetylmuramoyl-L-alanine. ATP + UDP-N-acetylmuramate + L-Alanine <=> ADP + Orthophosphate + UDP-N-acetylmuramoyl-L-alanine (R03193, EC 6.3.2.8). Catalysed by UDP-N-acetylmuramate--alanine ligase: AOR13_429.
UDP-N-acetylmuramoyl-L-alanine => UDP-N-acetylmuramoyl-L-alanyl-D-glutamate. ATP + UDP-N-acetylmuramoyl-L-alanine + D-Glutamate <=> ADP + Orthophosphate + UDP-N-acetylmuramoyl-L-alanyl-D-glutamate (R02783, EC 6.3.2.9). Catalysed by UDP-N-acetylmuramoylalanine--D-glutamate ligase: AOR13_426.
UDP-N-acetylmuramoyl-L-alanyl-gamma-D-glutamyl-L-lysine + D-Alanyl-D-alanine => UDPMurNAc(oyl-L-Ala-D-gamma-Glu-L-Lys-D-Ala-D-Ala). ATP + UDP-N-acetylmuramoyl-L-alanyl-gamma-D-glutamyl-L-lysine + D-Alanyl-D-alanine <=> ADP + Orthophosphate + UDPMurNAc(oyl-L-Ala-D-gamma-Glu-L-Lys-D-Ala-D-Ala) (R04573, EC 6.3.2.10). Catalysed by UDP-N-acetylmuramoyl-tripeptide--D-alanyl-D-alanine ligase: AOR13_424.
UDPMurNAc(oyl-L-Ala-D-gamma-Glu-L-Lys-D-Ala-D-Ala) + di-trans,poly-cis-Undecaprenyl phosphate => MurAc(oyl-L-Ala-D-gamma-Glu-L-Lys-D-Ala-D-Ala)-diphospho-undecaprenol. UDPMurNAc(oyl-L-Ala-D-gamma-Glu-L-Lys-D-Ala-D-Ala) + di-trans,poly-cis-Undecaprenyl phosphate <=> UMP + MurAc(oyl-L-Ala-D-gamma-Glu-L-Lys-D-Ala-D-Ala)-diphospho-undecaprenol (R05629, EC 2.7.8.13). Catalysed by phospho-N-acetylmuramoyl-pentapeptide-transferase: AOR13_425.
MurAc(oyl-L-Ala-D-gamma-Glu-L-Lys-D-Ala-D-Ala)-diphospho-undecaprenol => Undecaprenyl-diphospho-N-acetylmuramoyl-(N-acetylglucosamine)-L-alanyl-gamma-D-glutamyl-L-lysyl-D-alanyl-D-alanine. MurAc(oyl-L-Ala-D-gamma-Glu-L-Lys-D-Ala-D-Ala)-diphospho-undecaprenol + UDP-N-acetyl-alpha-D-glucosamine <=> Undecaprenyl-diphospho-N-acetylmuramoyl-(N-acetylglucosamine)-L-alanyl-gamma-D-glutamyl-L-lysyl-D-alanyl-D-alanine + UDP (R05662, EC 2.4.1.227). Catalysed by UDP-N-acetylglucosamine--N-acetylmuramyl-(pentapeptide) pyrophosphoryl-undecaprenol N-acetylglucosamine transferase: AOR13_428.
UDP-N-acetylmuramoyl-L-alanyl-D-glutamate => UDP-N-acetylmuramoyl-L-alanyl-gamma-D-glutamyl-meso-2,6-diaminopimelate. ATP + UDP-N-acetylmuramoyl-L-alanyl-D-glutamate + meso-2,6-Diaminoheptanedioate <=> ADP + Orthophosphate + UDP-N-acetylmuramoyl-L-alanyl-gamma-D-glutamyl-meso-2,6-diaminopimelate (R02788, EC 6.3.2.13). Catalysed by UDP-N-acetylmuramoyl-L-alanyl-D-glutamate--2,6-diaminopimelate ligase: AOR13_423.
UDP-N-acetylmuramoyl-L-alanyl-gamma-D-glutamyl-meso-2,6-diaminopimelate + D-Alanyl-D-alanine => UDP-N-acetylmuramoyl-L-alanyl-D-glutamyl-6-carboxy-L-lysyl-D-alanyl-D-alanine. ATP + UDP-N-acetylmuramoyl-L-alanyl-gamma-D-glutamyl-meso-2,6-diaminopimelate + D-Alanyl-D-alanine <=> ADP + Orthophosphate + UDP-N-acetylmuramoyl-L-alanyl-D-glutamyl-6-carboxy-L-lysyl-D-alanyl-D-alanine (R04617, EC 6.3.2.10). Catalysed by UDP-N-acetylmuramoyl-tripeptide--D-alanyl-D-alanine ligase: AOR13_424.
UDP-N-acetylmuramoyl-L-alanyl-D-glutamyl-6-carboxy-L-lysyl-D-alanyl-D-alanine + di-trans,poly-cis-Undecaprenyl phosphate => Undecaprenyl-diphospho-N-acetylmuramoyl-L-alanyl-D-glutamyl-meso-2,6-diaminopimeloyl-D-alanyl-D-alanine. UDP-N-acetylmuramoyl-L-alanyl-D-glutamyl-6-carboxy-L-lysyl-D-alanyl-D-alanine + di-trans,poly-cis-Undecaprenyl phosphate <=> UMP + Undecaprenyl-diphospho-N-acetylmuramoyl-L-alanyl-D-glutamyl-meso-2,6-diaminopimeloyl-D-alanyl-D-alanine (R05630, EC 2.7.8.13). Catalysed by phospho-N-acetylmuramoyl-pentapeptide-transferase: AOR13_425.
Undecaprenyl-diphospho-N-acetylmuramoyl-L-alanyl-D-glutamyl-meso-2,6-diaminopimeloyl-D-alanyl-D-alanine => Undecaprenyl-diphospho-N-acetylmuramoyl-(N-acetylglucosamine)-L-alanyl-D-glutamyl-meso-2,6-diaminopimeloyl-D-alanyl-D-alanine. Undecaprenyl-diphospho-N-acetylmuramoyl-L-alanyl-D-glutamyl-meso-2,6-diaminopimeloyl-D-alanyl-D-alanine + UDP-N-acetyl-alpha-D-glucosamine <=> Undecaprenyl-diphospho-N-acetylmuramoyl-(N-acetylglucosamine)-L-alanyl-D-glutamyl-meso-2,6-diaminopimeloyl-D-alanyl-D-alanine + UDP (R05032, EC 2.4.1.227). Catalysed by UDP-N-acetylglucosamine--N-acetylmuramyl-(pentapeptide) pyrophosphoryl-undecaprenol N-acetylglucosamine transferase: AOR13_428.
UDP-N-acetyl-3-(1-carboxyvinyl)-D-glucosamine => UDP-N-acetylmuramate. UDP-N-acetylmuramate + NADP+ <=> UDP-N-acetyl-3-(1-carboxyvinyl)-D-glucosamine + NADPH + H+ (R03192, EC 1.3.1.98). Catalysed by UDP-N-acetylmuramate dehydrogenase: AOR13_2.
D-Alanine <=> D-Alanyl-D-alanine. ATP + 2 D-Alanine <=> ADP + Orthophosphate + D-Alanyl-D-alanine (R01150, EC 6.3.2.4). Catalysed by D-alanine-D-alanine ligase: AOR13_430.
trans,trans-Farnesyl diphosphate => di-trans,poly-cis-Undecaprenyl diphosphate. trans,trans-Farnesyl diphosphate + 8 Isopentenyl diphosphate <=> di-trans,poly-cis-Undecaprenyl diphosphate + 8 Diphosphate (R06447, EC 2.5.1.31). Catalysed by undecaprenyl diphosphate synthase: AOR13_2543.
di-trans,poly-cis-Undecaprenyl diphosphate => di-trans,poly-cis-Undecaprenyl phosphate. di-trans,poly-cis-Undecaprenyl diphosphate + H2O <=> di-trans,poly-cis-Undecaprenyl phosphate + Orthophosphate (R05627, EC 3.6.1.27). Catalysed by undecaprenyl-diphosphatase: AOR13_2807; undecaprenyl-diphosphatase: AOR13_3301.

[Other genes on the map]
AOR13_3094: Multimodular transpeptidase-transglycosylase [K05366; EC 2.4.99.28, 3.4.16.4]
AOR13_3138: Multimodular transpeptidase-transglycosylase [K05365; EC 2.4.99.28, 3.4.16.4]
AOR13_427: Cell division protein FtsW [K03588; EC 2.4.99.28]
AOR13_1768: Rod shape-determining protein RodA [K05837; EC 2.4.99.28]
AOR13_1767: Penicillin-binding protein 2 (PBP-2) [K05515; EC 3.4.16.4]
AOR13_422: Cell division protein FtsI [K03587; EC 3.4.16.4]
AOR13_1770: D-alanyl-D-alanine carboxypeptidase [K07258; EC 3.4.16.4]
